One subsystem of CG (cumbof/muODE), a genome-scale metabolic model of an organism or community that the file does not name: 24 reactions and 12 genes.

reaction | equation | compartment | EC | gene rule | PMID
Ethanol:NAD+ oxidoreductase | NAD + Ethanol ⇌ H+ + NADH + Acetaldehyde | cytosol | 1.1.1.1 | CP102272_1_1549 or CP102272_1_1612 or CP102272_1_1655 or CP102272_1_22 or CP102272_1_2218 or CP102272_1_3946 or CP102272_1_874 | -
Glycerol:NAD+ oxidoreductase | NAD + Glycerol ⇌ H+ + NADH + D-Glyceraldehyde | cytosol | 1.1.1.1 | CP102272_1_1549 or CP102272_1_1612 or CP102272_1_1655 or CP102272_1_1776 or CP102272_1_22 or CP102272_1_2218 or CP102272_1_3946 or CP102272_1_4825 or CP102272_1_556 or CP102272_1_874 | -
L-Leucine:2-oxoglutarate aminotransferase | 2-Oxoglutarate + L-Leucine ⇌ L-Glutamate + 4MOP | cytosol | 2.6.1.42 | CP102272_1_347 or CP102272_1_544 | -
L-Valine:2-oxoglutarate aminotransferase | 2-Oxoglutarate + L-Valine ⇌ L-Glutamate + 3-Methyl-2-oxobutanoate | cytosol | 2.6.1.42 | CP102272_1_347 or CP102272_1_544 | -
L-Isoleucine:2-oxoglutarate aminotransferase | 2-Oxoglutarate + L-Isoleucine ⇌ L-Glutamate + 3MOP | cytosol | 2.6.1.42 | CP102272_1_347 or CP102272_1_544 | -
(3S)-3-Methyl-2-oxopentanoate carboxy-lyase | H+ + 3MOP → CO2 + 2-Methylbutanal | cytosol | 4.1.1.72 | - | -
Retinol:NAD+ oxidoreductase | NAD + Retinol ⇌ H+ + NADH + Retinal | cytosol | 1.1.1.1 | CP102272_1_1549 or CP102272_1_1612 or CP102272_1_1655 or CP102272_1_22 or CP102272_1_2218 or CP102272_1_3946 or CP102272_1_874 | -
(R)-Mevalonate:NAD+ oxidoreductase | NADH + Mevaldate → NAD + Mevalonic acid | cytosol | 1.1.1.1 | CP102272_1_1549 or CP102272_1_1612 or CP102272_1_1655 or CP102272_1_22 or CP102272_1_2218 or CP102272_1_3946 or CP102272_1_874 | -
Propane-1,3-diol:NAD+ 1-oxidoreductase | H+ + NADH + Propanal ⇌ NAD + Optal | cytosol | 1.1.1.1 | CP102272_1_1549 or CP102272_1_1612 or CP102272_1_1655 or CP102272_1_22 or CP102272_1_2218 or CP102272_1_3946 or CP102272_1_874 | -
Phenylethylalcohol:NAD+ oxidoreductase | NAD + 2-phenylethanol ⇌ H+ + NADH + alpha-Tolualdehyde | cytosol | 1.1.1.1 | CP102272_1_1549 or CP102272_1_1612 or CP102272_1_1655 or CP102272_1_22 or CP102272_1_2218 or CP102272_1_3946 or CP102272_1_874 | -
4-Hydroxyphenylethanol:NAD+ oxidoreductase | NAD + Tyrosol ⇌ H+ + NADH + 4-Hydroxyphenylacetaldehyde | cytosol | 1.1.1.1 | CP102272_1_1549 or CP102272_1_1612 or CP102272_1_1655 or CP102272_1_22 or CP102272_1_2218 or CP102272_1_3946 or CP102272_1_874 | -
rxn03282 | NAD + 5beta-Cholestane-3alpha,7alpha,26-triol ⇌ H+ + NADH + 3alpha,7alpha-Dihydroxy-5beta-cholestan-26-al | cytosol | 1.1.1.1 | CP102272_1_1549 or CP102272_1_1612 or CP102272_1_1655 or CP102272_1_22 or CP102272_1_2218 or CP102272_1_3946 or CP102272_1_874 | -
3,4-Dihydroxyphenylethyleneglycol:NAD+ oxidoreductase | NAD + 3,4-Dihydroxyphenylethyleneglycol ⇌ H+ + NADH + 3,4-Dihydroxymandelaldehyde | cytosol | 1.1.1.1 | CP102272_1_1549 or CP102272_1_1612 or CP102272_1_1655 or CP102272_1_22 or CP102272_1_2218 or CP102272_1_3946 or CP102272_1_874 | -
3-Methylbutanol:NAD(P) oxidoreductase | NAD + Isoamyl alcohol ⇌ H+ + NADH + 3-Methylbutanal | cytosol | 1.1.1.1 | CP102272_1_1549 or CP102272_1_1612 or CP102272_1_1655 or CP102272_1_22 or CP102272_1_2218 or CP102272_1_3946 or CP102272_1_874 | -
1-hydroxymethylnaphthalene:NAD+ oxidoreductase | NAD + 1-Naphthalenemethanol ⇌ H+ + NADH + 1-Naphthaldehyde | cytosol | 1.1.1.1 | CP102272_1_1549 or CP102272_1_1612 or CP102272_1_1655 or CP102272_1_22 or CP102272_1_2218 or CP102272_1_3946 or CP102272_1_874 | -
(2-naphthyl)methanol:NAD+ oxidoreductase | NAD + (2-Naphthyl)methanol ⇌ H+ + NADH + 2-Naphthaldehyde | cytosol | 1.1.1.1 | CP102272_1_1549 or CP102272_1_1612 or CP102272_1_1655 or CP102272_1_22 or CP102272_1_2218 or CP102272_1_3946 or CP102272_1_874 | -
Trichloroethanol:NAD+ oxidoreductase | H+ + NADH + Chloral hydrate → H2O + NAD + Trichloroethanol | cytosol | 1.1.1.1 | CP102272_1_1549 or CP102272_1_1612 or CP102272_1_1655 or CP102272_1_22 or CP102272_1_2218 or CP102272_1_3946 or CP102272_1_874 | -
alcophosphamide:NAD+ oxidoreductase | H+ + NADH + Aldophosphamide ⇌ NAD + Alcophosphamide | cytosol | 1.1.1.1 | CP102272_1_1549 or CP102272_1_1612 or CP102272_1_1655 or CP102272_1_22 or CP102272_1_2218 or CP102272_1_3946 or CP102272_1_874 | -
2-phenyl-1,3-propanediol monocarbamate:NAD+ oxidoreductase | NAD + 2-Phenyl-1,3-propanediol monocarbamate ⇌ H+ + NADH + 3-Carbamoyl-2-phenylpropionaldehyde | cytosol | 1.1.1.1 | CP102272_1_1549 or CP102272_1_1612 or CP102272_1_1655 or CP102272_1_22 or CP102272_1_2218 or CP102272_1_3946 or CP102272_1_874 | -
4-hydroxy-5-phenyltetrahydro-1,3-oxazin-2-one:NAD+ oxidoreductase | NAD + 4-Hydroxy-5-phenyltetrahydro-1,3-oxazin-2-one ⇌ H+ + NADH + 5-Phenyl-1,3-oxazinane-2,4-dione | cytosol | 1.1.1.1 | CP102272_1_1549 or CP102272_1_1612 or CP102272_1_1655 or CP102272_1_22 or CP102272_1_2218 or CP102272_1_3946 or CP102272_1_874 | -
3-Methyl-2-oxobutanoate decarboxylase | CO2 + 2-methylpropanal → H+ + 3-Methyl-2-oxobutanoate | cytosol | 4.1.1.72 | - | -
aldehyde dehydrogenase (isobutyl alcohol, NAD) | H+ + NADH + 2-methylpropanal → NAD + Isobutyl alcohol | cytosol | 1.1.1.1 | CP102272_1_1549 or CP102272_1_1612 or CP102272_1_1655 or CP102272_1_22 or CP102272_1_2218 or CP102272_1_3946 or CP102272_1_874 | -
trans-3-Chloro-2-propene-1-ol:NAD+ oxidoreductase | NAD + trans-3-Chloro-2-propene-1-ol ⇌ H+ + NADH + 3-Chloroallyl aldehyde | cytosol | 1.1.1.1 | CP102272_1_1549 or CP102272_1_1612 or CP102272_1_1655 or CP102272_1_22 or CP102272_1_2218 or CP102272_1_3946 or CP102272_1_874 | -
cis-3-Chloro-2-propene-1-ol:NAD+ oxidoreductase | NAD + cis-3-Chloro-2-propene-1-ol ⇌ H+ + NADH + cis-3-Chloroallyl aldehyde | cytosol | 1.1.1.1 | CP102272_1_1549 or CP102272_1_1612 or CP102272_1_1655 or CP102272_1_22 or CP102272_1_2218 or CP102272_1_3946 or CP102272_1_874 | -

Subsystem: L-valine degradation II